One subsystem of Path2Models BMID000000141720, a genome-scale metabolic model of Pseudoalteromonas atlantica (strain T6c / ATCC BAA-1087): 7 reactions and 12 genes.
The model assigns no subsystems; reactions are grouped by the KEGG pathway of their KEGG reaction, so a group may be only a fragment of its pathway. Arrows are two-way because the pipeline did not curate directions.

1. phenylacetonitrile aminohydrolase, EC 3.5.5.1
   2 H2O + phenylacetonitrile ⇌ NH4(+) + phenylacetate  (intracellular)
   Genes: Patl_0189 or Patl_2399

2. R05551, EC 3.5.1.4, 3.5.1.49
   H2O + acrylamide ⇌ acrylate + NH4(+)  (intracellular)
   Genes: MetaCyc_GHGT_1542_MONOMER or MetaCyc_GHGT_2090_MONOMER or MetaCyc_GHGT_3495_MONOMER

3. Acrylonitrile aminohydrolase, EC 3.5.5.1, 3.5.5.5, 3.5.5.7
   H(+) + 2 H2O + acrylonitrile ⇌ H(+) + acrylate + NH4(+)  (intracellular)

4. Homogentisate:oxygen 1,2-oxidoreductase (decyclizing), EC 1.13.11.5
   H(+) + 4-maleylacetoacetate ⇌ homogentisate + dioxygen  (intracellular)

5. 4-Maleylacetoacetate cis-trans-isomerase, EC 5.2.1.2
   4-maleylacetoacetate ⇌ 4-fumarylacetoacetate(2-)  (intracellular)
   Genes: MetaCyc_GHGT_1477_MONOMER

6. 4-fumarylacetoacetate fumarylhydrolase, EC 3.7.1.2
   H2O + 4-fumarylacetoacetate(2-) ⇌ H(+) + acetoacetate + fumarate(2-)  (intracellular)
   Genes: Patl_0854 or Patl_1123 or MetaCyc_GHGT_864_MONOMER or MetaCyc_GHGT_869_MONOMER or MetaCyc_GHGT_2852_MONOMER or MetaCyc_GHGT_1143_MONOMER

7. acrylamide hydro-lyase, EC 4.2.1.66, 4.2.1.84
   H2O + acrylonitrile ⇌ acrylamide  (intracellular)

Genes: Patl_0854, Patl_1123, MetaCyc_GHGT_864_MONOMER, MetaCyc_GHGT_869_MONOMER, MetaCyc_GHGT_2852_MONOMER, MetaCyc_GHGT_1143_MONOMER, Patl_0189, Patl_2399, MetaCyc_GHGT_1542_MONOMER, MetaCyc_GHGT_2090_MONOMER, MetaCyc_GHGT_3495_MONOMER, MetaCyc_GHGT_1477_MONOMER

Subsystem: Styrene degradation